Tyrosine metabolism in an organism or community that the file does not name
Subsystem of AA7 (Toepfer-Lab/C7-maize-syncom), a genome-scale metabolic model of an organism or community that the file does not name. It holds 6 reactions and 9 genes.
The model file names no subsystems; reactions are grouped by the subsystem or pathway that their identifiers have in BiGG, VMH, KEGG or MetaCyc, so a group may be only a fragment of its pathway.

1. 4 Hydroxyphenylpyruvateoxygen oxidoreductase (34HPPOR), EC 1.13.11.27
   3-(4-Hydroxyphenyl)pyruvate + O2 → CO2 + Homogentisate  (cytosol)
   Genes: WP_079227918.1

2. Homogentisateoxygen 1 2 oxidoreductase  decyclizing (HGNTOR), EC 1.13.11.5
   Homogentisate + O2 → 4 Maleylacetoacetate + H+  (cytosol)
   Genes: WP_079226556.1

3. Maleylacetoacetate isomerase (MACACI), EC 5.2.1.2
   4 Maleylacetoacetate → 4 Fumarylacetoacetate  (cytosol)
   Genes: WP_027916958.1 or WP_079226558.1 or WP_079228780.1

4. Fumarylacetoacetase (FUMAC), EC 3.7.1.2
   4 Fumarylacetoacetate + H2O → Acetoacetate + Fumarate + H+  (cytosol)
   Genes: WP_079226557.1

5. 2-hydroxyhepta-2,4-diene-1,7-dioate isomerase (HHDDI)
   2-Hydroxyhepta-2-4-dienedioate ⇌ 2-Oxohept-3-ene-1,7-dioate  (cytosol)
   Genes: WP_079227415.1 or WP_079227416.1

6. 2-oxo-hept-3-ene-1,7-dioate hydratase (OHEDH), EC 4.2.1.-
   2-Oxohept-3-ene-1,7-dioate + H2O → 2,4-Dihydroxyhept-2-enedioate  (cytosol)
   Genes: WP_079227411.1